Lactobacillus selangorensis strain ATCC BAA-66 (Tjmoutinho/Lactobacillus): Glycerophospholipid metabolism
Organism: Lactobacillus selangorensis
8 reactions and 7 genes.
The model file names no subsystems; reactions are grouped by the subsystem or pathway that their identifiers have in BiGG, VMH, KEGG or MetaCyc, so a group may be only a fragment of its pathway.

1. sn-Glycero-3-phosphocholine glycerophosphohydrolase, EC 3.1.4.2, 3.1.4.46
   H2O + Glycerophosphocholine → H+ + Glycerol-3-phosphate + Choline  (cytosol)
   Genes: 81857_._3_._peg_._2183 or 81857_._3_._peg_._689

2. sn-Glycerol-3-phosphate:NADP+ 2-oxidoreductase, EC 1.1.1.94
   NADP + Glycerol-3-phosphate ⇌ NADPH + H+ + Glycerone-phosphate  (cytosol)
   Genes: 81857_._3_._peg_._1501 or 81857_._3_._peg_._1501

3. sn-Glycerol-3-phosphate:NAD+ 2-oxidoreductase, EC 1.1.1.8, 1.1.1.94
   NAD + Glycerol-3-phosphate ⇌ NADH + H+ + Glycerone-phosphate  (cytosol)
   Genes: 81857_._3_._peg_._1501 or 81857_._3_._peg_._1501

4. sn-Glycero-3-phosphoethanolamine glycerophosphohydrolase, EC 3.1.4.2, 3.1.4.46
   H2O + Glycerophosphoethanolamine ⇌ H+ + Glycerol-3-phosphate + Aminoethanol  (cytosol)
   Genes: 81857_._3_._peg_._2183 or 81857_._3_._peg_._689

5. CTP:sn-glycerol-3-phosphate cytidylyltransferase, EC 2.7.7.39
   CTP + Glycerol-3-phosphate ⇌ PPi + CDPglycerol  (cytosol)
   Genes: 81857_._3_._peg_._1364

6. ethanolamine ammonia-lyase (acetaldehyde-forming), EC 4.3.1.7
   Aminoethanol ⇌ NH3 + Acetaldehyde  (cytosol)
   Genes: 81857_._3_._peg_._682

7. ATP:choline phosphotransferase, EC 2.7.1.32
   ATP + Choline ⇌ ADP + H+ + Phosphocholine  (cytosol)
   Genes: 81857_._3_._peg_._388

8. CTP:ethanolamine-phosphate cytidylyltransferase, EC 2.7.7.14
   CTP + Phosphoethanolamine ⇌ PPi + CDPethanolamine  (cytosol)
   Genes: 81857_._3_._peg_._626